EMBL GEMs Clostridium hiranonis DSM 13275: Valine, leucine and isoleucine degradation
Organism: Clostridium hiranonis DSM 13275
4 reactions.
The model file names no subsystems; reactions are grouped by the subsystem or pathway that their identifiers have in BiGG, VMH, KEGG or MetaCyc, so a group may be only a fragment of its pathway.

reaction | equation | compartment | EC | gene rule | PMID
ECOAH9ir: 2 Methylprop 2 enoyl CoA  2 Methylbut 2 enoyl CoA | H2O + Trans-2-Methylbut-2-enoyl-CoA <=> (S)-3-Hydroxy-2-methylbutyryl-CoA | cytosol | 4.2.1.17 | - | -
HACD9: 3 hydroxyacyl CoA dehydrogenase  2 Methylacetoacetyl CoA | Nicotinamide adenine dinucleotide + (S)-3-Hydroxy-2-methylbutyryl-CoA <=> H+ + Nicotinamide adenine dinucleotide - reduced + 2-Methyl-3-acetoacetyl-CoA | cytosol | 1.1.1.35 | - | -
MACCOAT: 2-Methylacetyl-CoA thiolase | Coenzyme A + 2-Methyl-3-acetoacetyl-CoA => Acetyl-CoA + Propanoyl-CoA | cytosol | 2.3.1.9 | - | -
OIVD1r: 2-oxoisovalerate dehydrogenase (acylating; 4-methyl-2-oxopentaoate) | 4-Methyl-2-oxopentanoate + Coenzyme A + Nicotinamide adenine dinucleotide => CO2 + Nicotinamide adenine dinucleotide - reduced + Isovaleryl-CoA | cytosol | 1.2.1.25 | - | -